# De Novo Triacylglycerol Biosynthesis TG(i-24:0/a-13:0/a-17:0) (SMP0104472, PW105512)

Organism: Mus musculus
Category: Metabolic

## Summary
A triglyceride (TG, triacylglycerol, TAG, or triacylglyceride) is an ester derived from glycerol and three fatty acids. Triglycerides are the main constituents of body fat in humans and other animals, as well as vegetable fat. They are also present in the blood to enable the bidirectional transference of adipose fat and blood glucose from the liver, and are a major component of human skin oils (Wikipedia). De novo biosynthesis of triglycerides is also known as the phosphatidic acid pathway, and it is mainly associated with the liver and adipose tissue. All membrane-localized enzymes are coloured dark green in the image. First, dihydroxyacetone phosphate (or glycerone phosphate) from glycolysis is used by the cytosolic enzyme glycerol-3-phosphate dehydrogenase [NAD(+)] to synthesize sn-glycerol 3-phosphate. Second, the mitochondrial outer membrane enzyme glycerol-3-phosphate acyltransferase esterifies an acyl-group to the sn-1 position of sn-glycerol 3-phosphate to form 1-acyl-sn-glycerol 3-phosphate (lysophosphatidic acid or LPA). The next three steps are localized to the endoplasmic reticulum membrane. The enzyme 1-acyl-sn-glycerol-3-phosphate acyltransferase converts LPA into phosphatidic acid (1,2-diacyl-sn-glycerol 3-phosphate) by esterifying an acyl-group to the sn-2 position of the glycerol backbone. Next, magnesium-dependent phosphatidate phosphatase catalyzes the conversion of phosphatidic acid into diacylglycerol. Last, the enzyme diacylglycerol O-acyltransferase synthesizes triacylglycerol from diacylglycerol and a fatty acyl-CoA.

## Proteins
Diacylglycerol O-acyltransferase 1 (Dgat1, Q9Z2A7); Glycerol-3-phosphate acyltransferase 1, mitochondrial (Gpam, Q61586); Phosphatidate phosphatase LPIN1 (Lpin1, Q91ZP3); 1-acyl-sn-glycerol-3-phosphate acyltransferase beta (Agpat2, Q8K3K7); Glycerol-3-phosphate dehydrogenase [NAD(+)], cytoplasmic (Gpd1, P13707)

## Metabolites
Anteisoheptadecanoyl-CoA; Anteisotridecanoyl-CoA; Coenzyme A; DG(i-24:0/a-13:0/0:0); Dihydroxyacetone phosphate; Glycerol 3-phosphate; Hydrogen Ion; Isotetracosanoyl-CoA; LPA(i-24:0/0:0); NAD; NADH; PA(i-24:0/a-13:0); Phosphate; TG(i-24:0/a-13:0/a-17:0); Water

## Steps
1. NADH + Dihydroxyacetone phosphate + Hydrogen Ion => NAD + Glycerol 3-phosphate; enzyme: Glycerol-3-phosphate dehydrogenase [NAD(+)], cytoplasmic (Gpd1)
2. Isotetracosanoyl-CoA + Glycerol 3-phosphate => Coenzyme A + LPA(i-24:0/0:0); enzyme: Glycerol-3-phosphate acyltransferase 1, mitochondrial (Gpam)
3. Transport: LPA(i-24:0/0:0) [Mitochondrial Outer Membrane] => LPA(i-24:0/0:0) [Endoplasmic Reticulum Membrane]
4. Anteisotridecanoyl-CoA + LPA(i-24:0/0:0) => Coenzyme A + PA(i-24:0/a-13:0); enzyme: 1-acyl-sn-glycerol-3-phosphate acyltransferase beta (Agpat2)
5. Water + PA(i-24:0/a-13:0) => DG(i-24:0/a-13:0/0:0) + Phosphate; enzyme: Phosphatidate phosphatase LPIN1 (Lpin1)
6. Anteisoheptadecanoyl-CoA + DG(i-24:0/a-13:0/0:0) => Coenzyme A + TG(i-24:0/a-13:0/a-17:0); enzyme: Diacylglycerol O-acyltransferase 1 (Dgat1)

## Linked pathways
Glycolysis via Dihydroxyacetone phosphate